Path2Models BMID000000142363: Vitamin B6 metabolism
Organism: Shewanella baltica OS117
10 reactions and 6 genes.
The model assigns no subsystems; reactions are grouped by the KEGG pathway of their KEGG reaction, so a group may be only a fragment of its pathway. Arrows are two-way because the pipeline did not curate directions.

1. Pyridoxamine:oxygen oxidoreductase (deaminating), EC 1.4.3.5
   H2O + dioxygen + pyridoxaminium(1+) <=> NH4(+) + hydrogen peroxide + pyridoxal  (intracellular)
   Genes: Sbal117_1887

2. Pyridoxamine-5'-phosphate:oxygen oxidoreductase (deaminating), EC 1.4.3.5
   H2O + pyridoxamine 5'-phosphate(1-) + dioxygen <=> NH4(+) + pyridoxal 5'-phosphate + hydrogen peroxide  (intracellular)
   Genes: Sbal117_1887

3. Pyridoxine 5-phosphate:oxygen oxidoreductase, EC 1.4.3.5
   dioxygen + pyridoxine 5'-phosphate(2-) <=> pyridoxal 5'-phosphate + hydrogen peroxide  (intracellular)
   Genes: Sbal117_1887

4. Pyridoxine:oxygen oxidoreductase (deaminating), EC 1.1.3.12, 1.4.3.5
   dioxygen + pyridoxine <=> hydrogen peroxide + pyridoxal  (intracellular)
   Genes: Sbal117_1887

5. Pyridoxine:NADP+ 4-oxidoreductase, EC 1.1.1.65
   H(+) + pyridoxal + NADPH <=> pyridoxine + NADP(+)  (intracellular)
   Genes: Sbal117_1887

6. NAD-dependent threonine 4-phosphate dehydrogenase, EC 1.1.1.262
   2 H(+) + NADH(2-) + (2S)-2-amino-3-oxo-4-(phosphonatooxy)butanoate <=> 4-(phosphonooxy)-L-threonine + NAD(+)  (intracellular)
   Genes: Sbal117_1077

7. 4-phospho-D-erythronate:NAD+ 2-oxidoreductase, EC 1.1.1.290
   H(+) + NADH(2-) + (R)-3-hydroxy-2-oxo-4-(phosphonatoooxy)butanoate <=> 4-O-phosphonato-D-erythronate(3-) + NAD(+)  (intracellular)
   Genes: Sbal117_2881

8. O-Phospho-4-hydroxy-L-threonine phospho-lyase (adding water), EC 4.2.3.1
   H2O + 4-(phosphonooxy)-L-threonine <=> 4-hydroxy-L-threonine + phosphate  (intracellular)
   Genes: Sbal117_1330

9. O-Phospho-4-hydroxy-L-threonine:2-oxoglutarate aminotransferase, EC 2.6.1.52
   2-oxoglutarate + 4-(phosphonooxy)-L-threonine <=> (R)-3-hydroxy-2-oxo-4-(phosphonatoooxy)butanoate + L-glutamate  (intracellular)
   Genes: Sbal117_2153

10. pyridoxine 5'-phosphate synthase, EC 2.6.99.2
   H(+) + 2 H2O + pyridoxine 5'-phosphate(2-) + phosphate <=> 3-ammonio-2-oxopropyl phosphate(1-) + 1-deoxy-D-xylulose 5-phosphate(2-)  (intracellular)
   Genes: Sbal117_1305

Genes: Sbal117_1887, Sbal117_1330, Sbal117_1077, Sbal117_2153, Sbal117_2881, Sbal117_1305